Pathway: Arginine biosynthesis - Acinetobacter sp. TGL-Y2
KEGG pathway acv00220
Organism: Acinetobacter sp. TGL-Y2 (Prokaryotes > Bacteria > other Gammaproteobacteria > Acinetobacter)
The steps and any description are KEGG's general ones. This genome's genes are matched to them by orthology.
Class: Metabolism > Amino acid metabolism

[Ornithine biosynthesis, glutamate => ornithine (module M00028, complete in this genome)]
1) L-Glutamate => N-Acetyl-L-glutamate. Acetyl-CoA + L-Glutamate <=> CoA + N-Acetyl-L-glutamate (R00259, EC 2.3.1.1). Catalysed by glutamate N-acetyltransferase / amino-acid N-acetyltransferase: argJ (AMD27_03210); amino-acid N-acetyltransferase: AMD27_15845.
2) N-Acetyl-L-glutamate => N-Acetyl-L-glutamate 5-phosphate. ATP + N-Acetyl-L-glutamate <=> ADP + N-Acetyl-L-glutamate 5-phosphate (R02649, EC 2.7.2.8). Catalysed by acetylglutamate kinase: AMD27_03625.
3) N-Acetyl-L-glutamate 5-phosphate => N-Acetyl-L-glutamate 5-semialdehyde. N-Acetyl-L-glutamate 5-semialdehyde + Orthophosphate + NADP+ <=> N-Acetyl-L-glutamate 5-phosphate + NADPH + H+ (R03443, EC 1.2.1.38). Catalysed by N-acetyl-gamma-glutamyl-phosphate reductase: AMD27_08975.
4) N-Acetyl-L-glutamate 5-semialdehyde => N-Acetylornithine. N-Acetylornithine + 2-Oxoglutarate <=> N-Acetyl-L-glutamate 5-semialdehyde + L-Glutamate (R02283, EC 2.6.1.11). Catalysed by acetylornithine/N-succinyldiaminopimelate aminotransferase: AMD27_10475.
5) N-Acetylornithine <=> L-Ornithine. N-Acetylornithine + L-Glutamate <=> L-Ornithine + N-Acetyl-L-glutamate (R02282, EC 2.3.1.35). Catalysed by glutamate N-acetyltransferase / amino-acid N-acetyltransferase: argJ.

[Arginine biosynthesis, ornithine => arginine (module M00844, complete in this genome)]
1) Carbamoyl phosphate + L-Ornithine => L-Citrulline. Carbamoyl phosphate + L-Ornithine <=> Orthophosphate + L-Citrulline (R01398, EC 2.1.3.3). Catalysed by ornithine carbamoyltransferase: AMD27_08945.
2) L-Citrulline + L-Aspartate => N-(L-Arginino)succinate. ATP + L-Citrulline + L-Aspartate <=> AMP + Diphosphate + N-(L-Arginino)succinate (R01954, EC 6.3.4.5). Catalysed by argininosuccinate synthase: AMD27_11035.
3) N-(L-Arginino)succinate => L-Arginine + Fumarate. N-(L-Arginino)succinate <=> Fumarate + L-Arginine (R01086, EC 4.3.2.1). Catalysed by argininosuccinate lyase: AMD27_01105.

[Ornithine-ammonia cycle (module M00978, partly present)]
1) Ammonia => L-Glutamine. ATP + L-Glutamate + Ammonia <=> ADP + Orthophosphate + L-Glutamine (R00253, EC 6.3.1.2). Catalysed by glutamine synthetase: glnA (AMD27_11255).
2) L-Glutamine => Carbamoyl phosphate. 2 ATP + L-Glutamine + HCO3- + H2O <=> 2 ADP + Orthophosphate + L-Glutamate + Carbamoyl phosphate (R00575, EC 6.3.5.5). Catalysed by carbamoyl-phosphate synthase large subunit: carB (AMD27_11610); carbamoyl-phosphate synthase small subunit: AMD27_11605.
3) Carbamoyl phosphate => L-Citrulline. Reaction R01398 (AMD27_08945), as in step 1 of module M00844.
4) L-Citrulline => N-(L-Arginino)succinate. Reaction R01954 (AMD27_11035), as in step 2 of module M00844.
5) N-(L-Arginino)succinate => L-Arginine. Reaction R01086 (AMD27_01105), as in step 3 of module M00844.
6) L-Arginine => CO2 + Ammonia. Reaction R13308. No gene is listed for this step.

[Further reactions]
  L-Glutamate <=> Ammonia. L-Glutamate + NADP+ + H2O <=> 2-Oxoglutarate + Ammonia + NADPH + H+ (R00248, EC 1.4.1.4). Catalysed by glutamate dehydrogenase (NADP+): AMD27_04735.
  L-Glutamine => Ammonia. L-Glutamine + H2O <=> L-Glutamate + Ammonia (R00256, EC 3.5.1.2, 3.5.1.38, 6.3.5.5). Catalysed by glutaminase: AMD27_04065; carbamoyl-phosphate synthase large subunit: carB; carbamoyl-phosphate synthase small subunit: AMD27_11605; glutamin-(asparagin-)ase: AMD27_06455.
  Urea => Ammonia + HCO3-. Urea + 2 H2O <=> HCO3- + 2 Ammonia (R13420, EC 3.5.1.5). Catalysed by urease subunit alpha: ureC (AMD27_02095); urease subunit beta: AMD27_02090; urease subunit gamma: ureA (AMD27_02085).
  2-Oxoglutarate => L-Glutamate. L-Alanine + 2-Oxoglutarate <=> Pyruvate + L-Glutamate (R00258, EC 2.6.1.2). Catalysed by alanine-synthesizing transaminase: AMD27_06460.
  2-Oxoglutarate => L-Glutamate. L-Aspartate + 2-Oxoglutarate <=> Oxaloacetate + L-Glutamate (R00355, EC 2.6.1.1). Catalysed by aspartate aminotransferase: AMD27_05965.

[Modules complete in this genome]
  Ornithine biosynthesis, glutamate => ornithine (M00028)
  Arginine biosynthesis, ornithine => arginine (M00844)
